106588.0 (lanl/friendlyNets): Porphyrin and chlorophyll metabolism
Organism: Pseudoflavonifractor capillosus
30 reactions and 18 genes.
The model file names no subsystems; reactions are grouped by the subsystem or pathway that their identifiers have in BiGG, VMH, KEGG or MetaCyc, so a group may be only a fragment of its pathway.

reaction | equation | compartment | EC | gene rule | PMID
ATP:cob(I)yrinic acid-a,c-diamide Cobeta-adenosyltransferase | Cob(I)yrinate diamide + ATP + H+ -> Triphosphate + Adenosyl cobyrinate diamide | cytosol | 2.5.1.17 | MBM6679018.1 | -
adenosylcobyric acid synthase (glutamine-hydrolysing) | 4 H2O + 4 ATP + 4 L-Glutamine + Adenosyl cobyrinate diamide -> 4 ADP + 4 Phosphate + 4 L-Glutamate + 4 H+ + Adenosylcobyric acid | cytosol | 6.3.5.10 | MBM6680295.1 | -
L-Glutamate:tRNA(Glu) ligase (AMP-forming) | tRNA-Glu + ATP + L-Glutamate -> L-Glutamyl-tRNA-Glu + PPi + AMP + H+ | cytosol | 6.1.1.17, 6.1.1.24 | MBM6681564.1 or MBM6681564.1 | -
adenosylcobyric acid:(R)-1-aminopropan-2-yl phosphate ligase | (R)-1-Aminopropan-2-yl phosphate + Adenosylcobyric acid + ATP -> Adenosyl cobinamide phosphate + ADP + Phosphate + H+ | cytosol | 6.3.1.10 | MBM6679986.1 | -
Adenosyl cobinamide phosphate guanyltransferase | GTP + Adenosyl cobinamide phosphate -> Adenosylcobinamide-GDP + PPi + H+ | cytosol | 2.7.7.62 | MBM6679982.1 | -
Adenosylcobalamin 5'-phosphate synthase | alpha-Ribazole + Adenosylcobinamide-GDP <-> Calomide + H+ + GMP | cytosol | 2.7.8.26 | MBM6679983.1 | -
adenosylcobyric acid:(R)-1-aminopropan-2-ol ligase (ADP-forming) | 1-Aminopropan-2-ol + ATP + Adenosylcobyric acid -> ADP + Phosphate + H+ + Adenosyl cobinamide | cytosol | 6.3.1.10 | MBM6679986.1 | -
Adenosyl cobinamide kinase | ATP + Adenosyl cobinamide -> ADP + H+ + Adenosyl cobinamide phosphate | cytosol | 2.7.1.156 | - | -
L-threonine-O-3-phosphate carboxy-lyase | L-Threonine phosphate + H+ -> CO2 + (R)-1-Aminopropan-2-yl phosphate | cytosol | 4.1.1.81 | MBM6679987.1 | -
precorrin-8X methylmutase | Cobalt-precorrin 8 + 2 H+ <-> Cobyrinate | cytosol | 5.4.1.2, 5.4.99.60 | MBM6680574.1 | -
cobyrinate:L-glutamine amido-ligase (ADP-forming) | 2 H2O + 2 ATP + 2 L-Glutamine + Cobyrinate -> Cob(II)yrinate diamide + 2 ADP + 2 Phosphate + 2 L-Glutamate + 2 H+ | cytosol | 6.3.5.11 | MBM6679980.1 | -
S-Adenosyl-L-methionine:1-precorrin-6Y C5,15-methyltransferase (C-12-decarboxylating) | Precorrin 6B + 2 S-Adenosyl-L-methionine -> Precorrin 8 + CO2 + 2 S-Adenosyl-homocysteine + 2 H+ | cytosol | 2.1.1.132 | MBM6680575.1 or MBM6680575.1 | -
cobalt-precorrin-4 methyltransferase | S-Adenosyl-L-methionine + Cobalt-precorrin 4 <-> S-Adenosyl-homocysteine + Cobalt-precorrin 5 + H+ | cytosol | 2.1.1.133 | MBM6680579.1 | -
S-adenosyl-L-methionine:cobalt-precorrin-5B (C1)-methyltransferase | S-Adenosyl-L-methionine + Cobalt-precorrin 5B <-> Cobalt-precorrin 6 + S-Adenosyl-homocysteine + H+ | cytosol | 2.1.1.195 | MBM6680581.1 | -
precorrin-3B C17-methyltransferase | Cobalt-precorrin 3 + S-Adenosyl-L-methionine <-> S-Adenosyl-homocysteine + Cobalt-precorrin 4 | cytosol | 2.1.1.131 | MBM6680577.1 | -
rxn07588 | Cobalt-precorrin 6B + S-Adenosyl-L-methionine <-> Cobalt-precorrin 7 + S-Adenosyl-homocysteine + H+ | cytosol | 2.1.1.-, 2.1.1.132 | MBM6680575.1 | -
S-adenosyl-L-methionine:cobalt-factor-II C20-methyltransferase | S-Adenosyl-L-methionine + Cobalt-precorrin 2 <-> Cobalt-factor III + S-Adenosyl-homocysteine + H+ | cytosol | 2.1.1.151 | MBM6680580.1 | -
cobalt-precorrin 5A acylhydrolase | H2O + Cobalt-precorrin 5 <-> Cobalt-precorrin 5B + Acetaldehyde | cytosol | 3.7.1.12 | MBM6680578.1 | -
ATP:cobinamide Cobeta-adenosyltransferase | Cobinamide + ATP + H+ -> Adenosyl cobinamide + Triphosphate | cytosol | 2.5.1.17 | MBM6679018.1 | -
ATP:cob(I)alamin Co-beta-adenosyltransferase | ATP + Cbl -> Calomide + Triphosphate | cytosol | 2.5.1.17 | MBM6679018.1 | -
Nicotinate-nucleotide:dimethylbenzimidazole phospho-D-ribosyltransferase | Dimethylbenzimidazole + Nicotinate ribonucleotide <-> alpha-Ribazole 5'-phosphate + H+ + Niacin | cytosol | 2.4.2.21 | MBM6679981.1 | -
alpha-ribazole 5-phosphate phosphatase | H2O + alpha-Ribazole 5'-phosphate -> Phosphate + alpha-Ribazole | cytosol | 3.1.3.73 | - | -
precorrin-6Y:NADP+ oxidoreductase | NADP + Precorrin 6B <-> Precorrin 6A + NADPH + H+ | cytosol | 1.3.1.54 | MBM6680576.1 | -
5-aminolevulinate hydro-lyase (adding 5-aminolevulinate and cyclizing; porphobilinogen-forming) | 2 5-Aminolevulinate -> 2 H2O + H+ + Porphobilinogen | cytosol | 4.2.1.24 | - | -
porphobilinogen:(4-[2-carboxyethyl]-3-[carboxymethyl]pyrrol-2-yl)methyltransferase (hydrolysing) | 4 Porphobilinogen + H2O -> Hydroxymethylbilane + 4 NH3 | cytosol | 2.5.1.61, 4.3.1.8 | - | -
Hydroxymethylbilane hydro-lyase(cyclizing) | Hydroxymethylbilane -> H2O + UroporphyrinogenIII | cytosol | 4.2.1.75 | - | -
S-Adenosyl-L-methionine:uroporphyrin-III C-methyltransferase | NAD + Precorrin 2 -> NADH + 2 H+ + Sirohydrochlorin | cytosol | 1.3.1.76 | - | -
sirohydrochlorin cobalt-lyase | Co2+ + Sirohydrochlorin <-> Cobalt-precorrin 2 + 2 H+ | cytosol | 4.99.1.3 | MBM6680582.1 | -
S-Adenosyl-L-methionine:uroporphyrin-III C-methyltransferase | Sirohydrochlorin + Fe2+ -> 2 H+ + Siroheme | cytosol | 4.99.1.4 | - | -
7(1)-hydroxychlorophyll-a:NADP+ oxidoreductase | 7(1)-Hydroxychlorophyll a + NADP -> Chlorophyll b + NADPH + H+ | cytosol | 1.1.1.294 | - | -